AGORA2 Salmonella enterica subsp enterica serovar Newport str CVM 33953: genome-scale metabolic model of Salmonella enterica subsp enterica serovar Newport str CVM 33953 (version 2.01)
AGORA2 reconstructs the metabolism of human-associated microbes: drafts from KBase/ModelSEED refined with the DEMETER pipeline (Heinken et al. 2023, PMID 36658342).

The model has 2368 reactions, 2146 metabolites and 1447 genes. Metabolites by compartment: cytosol 1724, extracellular space 211, periplasm 211.

Subsystems (reactions, genes):
- Transport, periplasmatic: 440, 0
- Exchange/demand reaction: 229, 115
- Glycerophospholipid metabolism: 203, 68
- Fatty acid synthesis: 131, 12
- Nucleotide interconversion: 84, 69
- Xenobiotics metabolism: 48, 41
- Arginine and proline metabolism: 46, 72
- Glycolysis/gluconeogenesis: 38, 62
- Cell wall biosynthesis: 38, 40
- Vitamin B12 metabolism: 36, 30
- Valine, leucine, and isoleucine metabolism: 34, 40
- Pyruvate metabolism: 34, 66
- Pentose phosphate pathway: 32, 52
- Reactions with no subsystem: 32, 22
- Pentose and glucuronate interconversions: 31, 53
- Lipopolysaccharide biosynthesis: 30, 33
- Methionine and cysteine metabolism: 29, 37
- Folate metabolism: 28, 30
- Fructose and mannose metabolism: 28, 59
- Ubiquinone and other terpenoid-quinone biosynthesis: 24, 19
- Starch and sucrose metabolism: 24, 27
- Tyrosine metabolism: 23, 35
- Citric acid cycle: 23, 40
- Pyrimidine synthesis: 23, 21
- Lysine metabolism: 22, 25
- Flavonoid, isoflavonoid, and polyphenol metabolism: 22, 21
- Glycine, serine, alanine, and threonine metabolism: 21, 39
- Fatty acid oxidation: 21, 21
- Phenylalanine metabolism: 21, 33
- Biotin metabolism: 19, 13
- Aminosugar metabolism: 19, 32
- NAD metabolism: 19, 29
- Histidine metabolism: 19, 26
- Terpenoid backbone biosynthesis: 19, 18
- Miscellaneous: 18, 30
- Peptide metabolism: 18, 9
- Purine catabolism: 17, 23
- Propanoate metabolism: 16, 37
- Pyrimidine catabolism: 16, 20
- Tryptophan metabolism: 16, 27
- Vitamin B2 metabolism: 15, 17
- Vitamin B6 metabolism: 14, 19
- Thiamine metabolism: 14, 20
- CoA synthesis: 13, 12
- Glyoxylate and dicarboxylate metabolism: 13, 34
- Glutathione metabolism: 13, 24
- Purine synthesis: 13, 14
- Glutamate metabolism: 12, 18
- Sulfur metabolism: 12, 20
- Alanine and aspartate metabolism: 12, 19
- Galactose metabolism: 12, 19
- Inositol phosphate metabolism: 12, 14
- Butanoate metabolism: 11, 11
- Drug metabolism: 11, 2
- Beta-alanine metabolism: 9, 17
- Ascorbate and aldarate metabolism: 9, 15
- Aminobenzoate degradation: 9, 11
- Heme synthesis: 9, 11
- Urea cycle: 8, 22
- Sphingolipid metabolism: 8, 7
- Others: 8, 11
- N-glycan degradation: 7, 8
- Plant polysaccharide degradation: 6, 4
- Nucleotide sugar metabolism: 6, 15
- Unassigned: 6, 16
- Methane metabolism: 5, 5
- Cholesterol metabolism: 5, 7
- O-glycan degradation: 5, 4
- Nucleotide salvage pathway: 4, 6
- Phenylpropanoid biosynthesis: 4, 2
- Steroid metabolism: 4, 6
- Squalene and cholesterol synthesis: 4, 7
- Geraniol degradation: 4, 9
- Nitrogen metabolism: 4, 4
- Vitamin A metabolism: 4, 10
- Zeatin biosynthesis: 3, 3
- Fluorobenzoate degradation: 3, 1
- Nicotine degradation: 3, 3
- Tetrahydrobiopterin metabolism: 3, 2
- Primary amine metabolism: 3, 3
- Bile acid metabolism: 3, 2
- Fatty acid biosynthesis: 3, 2
- Taurine and hypotaurine metabolism: 3, 8
- Selenoamino acid metabolism: 3, 5
- ROS detoxification: 3, 8
- Chlorocyclohexane and chlorobenzene degradation: 2, 1
- Toluene degradation: 2, 3
- Atrazine degradation: 2, 2
- Benzoate degradation: 2, 2
- Oxidative phosphorylation: 2, 4
- Biosynthesis of siderophore group nonribosomal peptides: 2, 3
- tRNA Charging: 2, 3
- Xylene degradation: 2, 1
- Histone phosphorylation: 2, 6
- Limonene and pinene degradation: 2, 3
- Naphthalene degradation: 2, 2
- CoA catabolism: 2, 3
- Carbon fixation pathways in prokaryotes: 1, 4
- alpha-Linolenic acid metabolism: 1, 1
- Glycine, serine and threonine metabolism: 1, 1
- Phosphonate and phosphinate metabolism: 1, 1
- Transport, extracellular: 1, 0
- C5-branched dibasic acid metabolism: 1, 2
- Inorganic ion metabolism: 1, 1
- Arachidonic acid metabolism: 1, 2
- Alkaloid synthesis: 1, 1
- D-Arginine and D-ornithine metabolism: 1, 2
- Oxalate metabolism: 1, 2
- Cyanoamino acid metabolism: 1, 3
- Aminophosphonate metabolism: 1, 2
- Lipoate metabolism: 1, 2
- Phosphatidylinositol phosphate metabolism: 1, 1
- Carbon fixation in photosynthetic organisms: 1, 1
- Isoquinoline alkaloid biosynthesis: 1, 1
- Bile acid synthesis: 1, 6